Cardiolipin Biosynthesis CL(22:5(7Z,10Z,13Z,16Z,19Z)/18:2(9Z,12Z)/22:5(7Z,10Z,13Z,16Z,19Z)/20:4(5Z,8Z,11Z,14Z)) (SMP0072523, PW073539)

Organism: Mus musculus
Category: Metabolic

Description
Cardiolipin (CL) is an important component of the inner mitochondrial membrane where it constitutes about 20% of the total lipid composition. It is essential for the optimal function of numerous enzymes that are involved in mitochondrial energy metabolism (Wikipedia). Cardiolipin biosynthesis occurs mainly in the mitochondria, but there also exists an alternative synthesis route for CDP-diacylglycerol that takes place in the endoplasmic reticulum. This second route may supplement this pathway. All membrane-localized enzymes are coloured dark green in the image. First, dihydroxyacetone phosphate (or glycerone phosphate) from glycolysis is used by the cytosolic enzyme glycerol-3-phosphate dehydrogenase [NAD(+)] to synthesize sn-glycerol 3-phosphate. Second, the mitochondrial outer membrane enzyme glycerol-3-phosphate acyltransferase esterifies an acyl-group to the sn-1 position of sn-glycerol 3-phosphate to form 1-acyl-sn-glycerol 3-phosphate (lysophosphatidic acid or LPA). Third, the enzyme 1-acyl-sn-glycerol-3-phosphate acyltransferase converts LPA into phosphatidic acid (PA or 1,2-diacyl-sn-glycerol 3-phosphate) by esterifying an acyl-group to the sn-2 position of the glycerol backbone. PA is then transferred to the inner mitochondrial membrane to continue cardiolipin synthesis. Fourth, magnesium-dependent phosphatidate cytidylyltransferase catalyzes the conversion of PA into CDP-diacylglycerol. Fifth, CDP-diacylglycerol--glycerol-3-phosphate 3-phosphatidyltransferase synthesizes phosphatidylglycerophosphate (PGP). Sixth, phosphatidylglycerophosphatase and protein-tyrosine phosphatase dephosphorylates PGP to form phosphatidylglycerol (PG). Last, cardiolipin synthase catalyzes the synthesis of cardiolipin by transferring a phosphatidyl group from a second CDP-diacylglycerol to PG. It requires a divalent metal cation cofactor.

Proteins
Glycerol-3-phosphate acyltransferase 1, mitochondrial (Gpam, Q61586); Phosphatidylglycerophosphatase and protein-tyrosine phosphatase 1 (Ptpmt1, Q66GT5); CDP-diacylglycerol--glycerol-3-phosphate 3-phosphatidyltransferase, mitochondrial (Pgs1, Q8BHF7); Phosphatidate cytidylyltransferase 2 (Cds2, Q99L43); 1-acyl-sn-glycerol-3-phosphate acyltransferase epsilon (Agpat5, Q9D1E8); Cardiolipin synthase (CMP-forming) (Crls1, Q80ZM8); Glycerol-3-phosphate dehydrogenase [NAD(+)], cytoplasmic (Gpd1, P13707)

Metabolites
CDP-DG(22:5(7Z,10Z,13Z,16Z,19Z)/18:2(9Z,12Z)); CDP-DG(22:5(7Z,10Z,13Z,16Z,19Z)/20:4(5Z,8Z,11Z,14Z)); CL(22:5(7Z,10Z,13Z,16Z,19Z)/18:2(9Z,12Z)/22:5(7Z,10Z,13Z,16Z,19Z)/20:4(5Z,8Z,11Z,14Z)); Clupanodonoyl-CoA; Coenzyme A; Cytidine monophosphate; Cytidine triphosphate; Dihydroxyacetone phosphate; Glycerol 3-phosphate; Hydrogen Ion; LPA(22:5(7Z,10Z,13Z,16Z,19Z)/0:0); Linoleoyl-CoA; NAD; NADH; PA(22:5(7Z,10Z,13Z,16Z,19Z)/18:2(9Z,12Z)); PG(22:5(7Z,10Z,13Z,16Z,19Z)/18:2(9Z,12Z)); PGP(22:5(7Z,10Z,13Z,16Z,19Z)/18:2(9Z,12Z)); Phosphate; Pyrophosphate; Water

Reactions
1. NADH + Dihydroxyacetone phosphate + Hydrogen Ion => NAD + Glycerol 3-phosphate; catalysed by Glycerol-3-phosphate dehydrogenase [NAD(+)], cytoplasmic (Gpd1)
2. Clupanodonoyl-CoA + Glycerol 3-phosphate => Coenzyme A + LPA(22:5(7Z,10Z,13Z,16Z,19Z)/0:0); catalysed by Glycerol-3-phosphate acyltransferase 1, mitochondrial (Gpam)
3. Linoleoyl-CoA + LPA(22:5(7Z,10Z,13Z,16Z,19Z)/0:0) => PA(22:5(7Z,10Z,13Z,16Z,19Z)/18:2(9Z,12Z)) + Coenzyme A; catalysed by 1-acyl-sn-glycerol-3-phosphate acyltransferase epsilon (Agpat5)
4. Transport: PA(22:5(7Z,10Z,13Z,16Z,19Z)/18:2(9Z,12Z)) [Mitochondrial Outer Membrane] => PA(22:5(7Z,10Z,13Z,16Z,19Z)/18:2(9Z,12Z)) [Mitochondrial Inner Membrane]
5. PA(22:5(7Z,10Z,13Z,16Z,19Z)/18:2(9Z,12Z)) + Cytidine triphosphate => CDP-DG(22:5(7Z,10Z,13Z,16Z,19Z)/18:2(9Z,12Z)) + Pyrophosphate; catalysed by Phosphatidate cytidylyltransferase 2 (Cds2); EC 2.7.7.41
6. CDP-DG(22:5(7Z,10Z,13Z,16Z,19Z)/18:2(9Z,12Z)) + Glycerol 3-phosphate => Cytidine monophosphate + PGP(22:5(7Z,10Z,13Z,16Z,19Z)/18:2(9Z,12Z)); catalysed by CDP-diacylglycerol--glycerol-3-phosphate 3-phosphatidyltransferase, mitochondrial (Pgs1); EC 2.7.8.5
7. Water + PGP(22:5(7Z,10Z,13Z,16Z,19Z)/18:2(9Z,12Z)) => Phosphate + PG(22:5(7Z,10Z,13Z,16Z,19Z)/18:2(9Z,12Z)); catalysed by Phosphatidylglycerophosphatase and protein-tyrosine phosphatase 1 (Ptpmt1)
8. CDP-DG(22:5(7Z,10Z,13Z,16Z,19Z)/20:4(5Z,8Z,11Z,14Z)) + PG(22:5(7Z,10Z,13Z,16Z,19Z)/18:2(9Z,12Z)) => Cytidine monophosphate + CL(22:5(7Z,10Z,13Z,16Z,19Z)/18:2(9Z,12Z)/22:5(7Z,10Z,13Z,16Z,19Z)/20:4(5Z,8Z,11Z,14Z)); catalysed by Cardiolipin synthase (CMP-forming) (Crls1)

Linked pathways
Glycolysis via Dihydroxyacetone phosphate